One subsystem of Pseudomonas_aeruginosa_S86968_SEED_model (liaochen1988/Source_code_for_Pseudomonas_Metabolomics_Paper), a genome-scale metabolic model of Pseudomonas aeruginosa: 3 reactions and 5 genes.
The model file names no subsystems; reactions are grouped by the subsystem or pathway that their identifiers have in BiGG, VMH, KEGG or MetaCyc, so a group may be only a fragment of its pathway.

1. rxn07680, EC 1.1.1.211, 1.1.1.35
   NAD + 3-Hydroxy-OPC8-CoA ⇌ NADH + H+ + 3-Oxo-OPC8-CoA  (cytosol_0)
   Genes: fig|287.6631.peg.2774 or fig|287.6631.peg.3753 or fig|287.6631.peg.3640 or fig|287.6631.peg.2128 or fig|287.6631.peg.6126

2. rxn07688, EC 1.1.1.211, 1.1.1.35
   NAD + 3-Hydroxy-OPC4-CoA ⇌ NADH + H+ + 3-Oxo-OPC4-CoA  (cytosol_0)
   Genes: fig|287.6631.peg.2774 or fig|287.6631.peg.3640 or fig|287.6631.peg.2128 or fig|287.6631.peg.3753 or fig|287.6631.peg.6126

3. rxn07684, EC 1.1.1.211, 1.1.1.35
   NAD + 3-Hydroxy-OPC6-CoA ⇌ NADH + H+ + 3-Oxo-OPC6-CoA  (cytosol_0)
   Genes: fig|287.6631.peg.3640 or fig|287.6631.peg.2128 or fig|287.6631.peg.3753 or fig|287.6631.peg.6126 or fig|287.6631.peg.2774

Genes: fig|287.6631.peg.2774, fig|287.6631.peg.3753, fig|287.6631.peg.3640, fig|287.6631.peg.2128, fig|287.6631.peg.6126

Subsystem: alpha-Linolenic acid metabolism